Chloroalkane and chloroalkene degradation in Clostridium stercorarium subsp. stercorarium (strain ATCC 35414 / DSM 8532 / NCIMB 11754)
Subsystem of Path2Models BMID000000142700, a genome-scale metabolic model of Clostridium stercorarium subsp. stercorarium (strain ATCC 35414 / DSM 8532 / NCIMB 11754). It holds 3 reactions and 4 genes.
The model assigns no subsystems; reactions are grouped by the KEGG pathway of their KEGG reaction, so a group may be only a fragment of its pathway. Arrows are two-way because the pipeline did not curate directions.

reaction | equation | compartment | EC | gene rule | PMID
reduced ferredoxin:acetylene oxidoreductase (ATP-hydrolysing) | 2 H(+) + reduced ferredoxin + H2O + ATP + acetylene <-> oxidized ferredoxin + ADP + phosphate + ethene | intracellular | 1.18.6.1 | Clst_1895 or Clst_1896 or Clst_1903 | -
trans-3-Chloro-2-propene-1-ol:NAD+ oxidoreductase | H(+) + NADH(2-) + trans-3-Chloroallyl aldehyde <-> 3-chloroprop-2-en-1-ol + NAD(+) | intracellular | 1.1.1.1 | Clst_1812 | -
cis-3-chloro-2-propene-1-ol:NAD+ oxidoreductase | H(+) + NADH(2-) + cis-3-Chloroallyl aldehyde <-> cis-3-chloroprop-2-en-1-ol + NAD(+) | intracellular | 1.1.1.1 | Clst_1812 | -